Pathway: Sulfur metabolism - Vibrio parahaemolyticus O1:Kuk FDA_R31
KEGG pathway vpf00920
Organism: Vibrio parahaemolyticus O1:Kuk FDA_R31 (Prokaryotes > Bacteria > other Gammaproteobacteria > Vibrio)
Projected from a reference pathway through KEGG orthologs, so not all of it need apply to this organism.
Class: Metabolism > Energy metabolism

Assimilatory sulfate reduction, sulfate => H2S (module M00176, complete in this genome):
Step 1: Sulfate <=> Adenylyl sulfate. ATP + Sulfate <=> Diphosphate + Adenylyl sulfate (R00529, EC 2.7.7.4). Catalysed by sulfate adenylyltransferase subunit 1: cysN (M634_03460); sulfate adenylyltransferase subunit 2: M634_03455.
Step 2: Adenylyl sulfate => 3'-Phosphoadenylyl sulfate. ATP + Adenylyl sulfate <=> ADP + 3'-Phosphoadenylyl sulfate (R00509, EC 2.7.1.25). Catalysed by adenylylsulfate kinase: M634_03470.
Step 3: 3'-Phosphoadenylyl sulfate => Sulfite. Thioredoxin + 3'-Phosphoadenylyl sulfate <=> Thioredoxin disulfide + Sulfite + Adenosine 3',5'-bisphosphate (R02021, EC 1.8.4.8). Catalysed by phosphoadenosine phosphosulfate reductase: M634_00085.
Step 4: Sulfite <=> Hydrogen sulfide. Hydrogen sulfide + 3 NADP+ + 3 H2O <=> Sulfite + 3 NADPH + 3 H+ (R00858, EC 1.8.1.2). Catalysed by sulfite reductase (NADPH) flavoprotein alpha-component: cysJ (M634_00095); sulfite reductase (NADPH) hemoprotein beta-component: M634_00090.

Cysteine biosynthesis, serine => cysteine (module M00021, complete in this genome):
Step 1: L-Serine => O-Acetyl-L-serine. L-Serine + Acetyl-CoA <=> O-Acetyl-L-serine + CoA (R00586, EC 2.3.1.30). Catalysed by serine O-acetyltransferase: cysE (M634_00685).
Step 2: O-Acetyl-L-serine + Hydrogen sulfide => L-Cysteine. O-Acetyl-L-serine + Hydrogen sulfide <=> L-Cysteine + Acetate (R00897, EC 2.5.1.47). Catalysed by cysteine synthase: M634_05975, M634_06760.

Further reactions:
* Hydrogen sulfide => Sulfur. Hydrogen sulfide + 2 Ferricytochrome c <=> Sulfur + 2 Ferrocytochrome c + 2 H+ (R09499, EC 1.8.2.3). Catalysed by cytochrome subunit of sulfide dehydrogenase: M634_08015.
* 3'-Phosphoadenylyl sulfate => Adenylyl sulfate. 3'-Phosphoadenylyl sulfate + H2O <=> Adenylyl sulfate + Orthophosphate (R00508, EC 3.1.3.7). Catalysed by 3'(2'), 5'-bisphosphate nucleotidase: M634_02720.
* O-Succinyl-L-homoserine + Hydrogen sulfide => Succinate + L-Homocysteine. O-Succinyl-L-homoserine + Hydrogen sulfide <=> L-Homocysteine + Succinate (R01288, EC 2.5.1.48). Catalysed by cystathionine gamma-synthase: M634_00305.
* Dimethyl sulfoxide => Dimethyl sulfide. Dimethyl sulfide + Menaquinone + H2O <=> Dimethyl sulfoxide + Menaquinol (R09501, EC 1.8.5.3). Catalysed by anaerobic dimethyl sulfoxide reductase subunit A: M634_10095; anaerobic dimethyl sulfoxide reductase subunit B: M634_10090; anaerobic dimethyl sulfoxide reductase subunit C: M634_10085.
* Thiosulfate => Sulfite. Thiosulfate + Cyanide ion <=> Sulfite + Thiocyanate (R01931, EC 2.8.1.1). Catalysed by thiosulfate/3-mercaptopyruvate sulfurtransferase: M634_07910, M634_20685; thiosulfate sulfurtransferase: M634_01285.
* Tetrathionate => Thiosulfate. Tetrathionate + 2 e- <=> 2 Thiosulfate (R10150). Catalysed by tetrathionate reductase subunit A: M634_12265; tetrathionate reductase subunit B: M634_12255; tetrathionate reductase subunit C: M634_12260.
* L-Homoserine => O-Succinyl-L-homoserine. Succinyl-CoA + L-Homoserine <=> CoA + O-Succinyl-L-homoserine (R01777, EC 2.3.1.46). Catalysed by homoserine O-succinyltransferase/O-acetyltransferase: M634_10265.

Modules complete in this genome:
* Cysteine biosynthesis, serine => cysteine (M00021)
* Assimilatory sulfate reduction, sulfate => H2S (M00176)
